Phenylalanine, tyrosine and tryptophan biosynthesis in Lactiplantibacillus plantarum
Subsystem of Lactobacillus plantarum strain FlyG11.1.2 (Tjmoutinho/Lactobacillus), a genome-scale metabolic model of Lactiplantibacillus plantarum. It holds 16 reactions and 17 genes.
The model file names no subsystems; reactions are grouped by the subsystem or pathway that their identifiers have in BiGG, VMH, KEGG or MetaCyc, so a group may be only a fragment of its pathway.

1. ATP:shikimate 3-phosphotransferase (rxn01739_c), EC 2.7.1.71
   ATP + Shikimate <=> ADP + H+ + 3-phosphoshikimate  (cytosol)
   Genes: 1590_._614_._peg_._2768

2. Phosphoenolpyruvate:3-phosphoshikimate 5-O-(1-carboxyvinyl)-transferase (rxn02476_c), EC 2.5.1.19
   Phosphoenolpyruvate + 3-phosphoshikimate => Phosphate + 5-O--1-Carboxyvinyl-3-phosphoshikimate  (cytosol)

3. 5-O-(1-Carboxyvinyl)-3-phosphoshikimate phosphate-lyase (chorismate-forming) (rxn01255_c), EC 4.2.3.5
   5-O--1-Carboxyvinyl-3-phosphoshikimate => Phosphate + Chorismate  (cytosol)
   Genes: 1590_._614_._peg_._2773

4. Chorismate pyruvate-lyase (amino-accepting) (rxn00727_c), EC 4.1.3.27
   L-Glutamine + Chorismate => Pyruvate + L-Glutamate + H+ + Anthranilate  (cytosol)
   Genes: 1590_._614_._peg_._270

5. N-(5-Phospho-D-ribosyl)anthranilate:pyrophosphate phosphoribosyl-transferase (rxn00791_c), EC 2.4.2.18
   Anthranilate + PRPP => PPi + H+ + N-5-phosphoribosyl-anthranilate  (cytosol)
   Genes: 1590_._614_._peg_._268

6. N-(5-Phospho-beta-D-ribosyl)anthranilate ketol-isomerase (rxn02508_c), EC 5.3.1.24
   N-5-phosphoribosyl-anthranilate <=> 1-(2-carboxyphenylamino)-1-deoxyribulose 5-phosphate  (cytosol)
   Genes: 1590_._614_._peg_._266

7. 1-(2-Carboxyphenylamino)-1-deoxy-D-ribulose-5-phosphate carboxy-lyase(cyclizing) (rxn02507_c), EC 4.1.1.48
   H+ + 1-(2-carboxyphenylamino)-1-deoxyribulose 5-phosphate => H2O + CO2 + Indoleglycerol phosphate  (cytosol)
   Genes: 1590_._614_._peg_._267

8. (1S,2R)-1-C-(indol-3-yl)glycerol 3-phosphate D-glyceraldehyde-3-phosphate-lyase (rxn01682_c), EC 4.1.2.8, 4.2.1.20
   Indoleglycerol phosphate <=> Glyceraldehyde3-phosphate + indol  (cytosol)
   Genes: 1590_._614_._peg_._264 and 1590_._614_._peg_._265

9. L-serine hydro-lyase (adding indole; L-tryptophan-forming) (rxn00474_c), EC 4.2.1.122, 4.2.1.20
   L-Serine + indol => H2O + L-Tryptophan  (cytosol)
   Genes: 1590_._614_._peg_._264 and 1590_._614_._peg_._265

10. chorismate pyruvate-lyase (amino-accepting; anthranilate-forming) (rxn00726_c), EC 4.1.3.27
   NH3 + Chorismate => H2O + Pyruvate + H+ + Anthranilate  (cytosol)
   Genes: 1590_._614_._peg_._270

11. Prephenate:NAD+ oxidoreductase(decarboxylating) (rxn01268_c), EC 1.3.1.12
   NAD + Prephenate => NADH + CO2 + p-hydroxyphenylpyruvate  (cytosol)
   Genes: 1590_._614_._peg_._2769 or 1590_._614_._peg_._2770

12. Prephenate:NADP+ oxidoreductase(decarboxylating) (rxn01269_c), EC 1.3.1.13
   NADP + Prephenate => NADPH + CO2 + p-hydroxyphenylpyruvate  (cytosol)
   Genes: 1590_._614_._peg_._2769 or 1590_._614_._peg_._2770

13. Shikimate:NADP+ 3-oxidoreductase (rxn01740_c), EC 1.1.1.25, 1.1.1.282
   NADP + Shikimate <=> NADPH + H+ + 3-Dehydroshikimate  (cytosol)
   Genes: 1590_._614_._peg_._3348 or 1590_._614_._peg_._3351 or 1590_._614_._peg_._3352

14. Phosphoenolpyruvate:D-erythrose-4-phosphate C-(1-carboxyvinyl)transferase (phosphate hydrolysing, 2-carboxy-2-oxoethyl-forming) (rxn01332_c), EC 2.5.1.54, 4.1.2.15
   H2O + Phosphoenolpyruvate + D-Erythrose4-phosphate => Phosphate + DAHP  (cytosol)
   Genes: 1590_._614_._peg_._1236

15. 2-Dehydro-3-deoxy-D-arabino-heptonate 7-phosphate phosphate-lyase (cyclyzing) (rxn02212_c), EC 4.2.3.4
   DAHP => Phosphate + 5-Dehydroquinate  (cytosol)
   Genes: 1590_._614_._peg_._1237

16. 3-Dehydroquinate hydro-lyase (rxn02213_c), EC 4.2.1.10
   5-Dehydroquinate => H2O + 3-Dehydroshikimate  (cytosol)
   Genes: 1590_._614_._peg_._3346 or 1590_._614_._peg_._3347

Genes: 1590_._614_._peg_._264, 1590_._614_._peg_._265, 1590_._614_._peg_._2768, 1590_._614_._peg_._2769, 1590_._614_._peg_._2770, 1590_._614_._peg_._1237, 1590_._614_._peg_._270, 1590_._614_._peg_._3348, 1590_._614_._peg_._3351, 1590_._614_._peg_._3352, 1590_._614_._peg_._2773, 1590_._614_._peg_._266, 1590_._614_._peg_._268, 1590_._614_._peg_._3346, 1590_._614_._peg_._3347, 1590_._614_._peg_._1236, 1590_._614_._peg_._267